Transport, extracellular in an organism or community that the file does not name
Subsystem of bin4.mdl (vicru93/Community-scale-metabolic-modelling-in-AD), a genome-scale metabolic model of an organism or community that the file does not name. It holds 15 reactions and 11 genes.
The model file names no subsystems; reactions are grouped by the subsystem or pathway that their identifiers have in BiGG, VMH, KEGG or MetaCyc, so a group may be only a fragment of its pathway.

- Succinate [extracellular space] + H+ [extracellular space] <=> Succinate [cytosol] + H+ [cytosol]. Transport of succinate, extracellular (EC 2.A.56.-.-), encoded by Acholeplasmataceae_bacterium.CDS.675 and Acholeplasmataceae_bacterium.CDS.675_mRNA. MetaNetX MNXR104622.
- Succinate [extracellular space] + 3 H+ [extracellular space] => Succinate [cytosol] + 3 H+ [cytosol]. Succintate transport via proton symport (3 H), encoded by Acholeplasmataceae_bacterium.CDS.675 and Acholeplasmataceae_bacterium.CDS.675_mRNA. MetaNetX MNXR104621.
- NH3 [extracellular space] <=> NH3 [cytosol]. Ammonia transport via diffusion, encoded by Acholeplasmataceae_bacterium.CDS.677 and Acholeplasmataceae_bacterium.CDS.677_mRNA. Rhea 28749; MetaNetX MNXR101950.
- L-Aspartate [extracellular space] + 3 H+ [extracellular space] => L-Aspartate [cytosol] + 3 H+ [cytosol]. L-asparate transport via proton symport (3 H), encoded by Acholeplasmataceae_bacterium.CDS.675 and Acholeplasmataceae_bacterium.CDS.675_mRNA. MetaNetX MNXR96105.
- H+ [cytosol] + Na+ [extracellular space] <=> H+ [extracellular space] + Na+ [cytosol]. Proton sodium antiport, encoded by (Acholeplasmataceae_bacterium.CDS.47_mRNA and Acholeplasmataceae_bacterium.CDS.47) or (Acholeplasmataceae_bacterium.CDS.1143 and Acholeplasmataceae_bacterium.CDS.1143_mRNA). MetaNetX MNXR101803.
- Phosphate [extracellular space] + 3 Na+ [extracellular space] => Phosphate [cytosol] + 3 Na+ [cytosol]. phosphate transport in/out via three Na+ symporter (EC 2.A.58.-.-), encoded by Acholeplasmataceae_bacterium.CDS.706 and Acholeplasmataceae_bacterium.CDS.706_mRNA. MetaNetX MNXR102874.
- H+ [extracellular space] + Uracil [extracellular space] <=> H+ [cytosol] + Uracil [cytosol]. Uracil permease (EC 2.A.40.-.-), encoded by Acholeplasmataceae_bacterium.CDS.357 or Acholeplasmataceae_bacterium.CDS.357. MetaNetX MNXR105148.
- H+ [extracellular space] + L-Malate [extracellular space] <=> H+ [cytosol] + L-Malate [cytosol]. Maltose permease MAL31 (EC 2.A.56.-.-), encoded by Acholeplasmataceae_bacterium.CDS.675 and Acholeplasmataceae_bacterium.CDS.675_mRNA. MetaNetX MNXR101372.
- Acetate [extracellular space] + H+ [extracellular space] <=> Acetate [cytosol] + H+ [cytosol]. acetate reversible transport via proton symport (EC 2.A.1.13.-), no gene assigned. MetaNetX MNXR95429.
- CO2 [extracellular space] <=> CO2 [cytosol]. CO2 transporter via diffusion, no gene assigned. MetaNetX MNXR96810.
- Ethanol [cytosol] <=> Ethanol [extracellular space]. ethanol transport via diffusion (extracellular to periplasm), no gene assigned. MetaNetX MNXR97980.
- Ca2+ [extracellular space] + H+ [cytosol] => Ca2+ [cytosol] + H+ [extracellular space]. calcium transport in/out via proton antiporter (EC 2.A.19.-.-), no gene assigned. MetaNetX MNXR96437.
- H+ [extracellular space] + Thiamin [extracellular space] => H+ [cytosol] + Thiamin [cytosol]. Thiamine transporter, no gene assigned. MetaNetX MNXR138863.
- NADP [extracellular space] => NADP [cytosol]. NADP transporter, no gene assigned. MetaNetX MNXR101896.
- 2-Oxoglutarate [extracellular space] + H+ [extracellular space] => 2-Oxoglutarate [cytosol] + H+ [cytosol]. Transport of a-ketoglutarate, extracellular (EC 2.A.1.6.-), no gene assigned. MetaNetX MNXR95661.

Genes: Acholeplasmataceae_bacterium.CDS.675, Acholeplasmataceae_bacterium.CDS.675_mRNA, Acholeplasmataceae_bacterium.CDS.677, Acholeplasmataceae_bacterium.CDS.677_mRNA, Acholeplasmataceae_bacterium.CDS.47_mRNA, Acholeplasmataceae_bacterium.CDS.47, Acholeplasmataceae_bacterium.CDS.1143, Acholeplasmataceae_bacterium.CDS.1143_mRNA, Acholeplasmataceae_bacterium.CDS.706, Acholeplasmataceae_bacterium.CDS.706_mRNA, Acholeplasmataceae_bacterium.CDS.357